Cardiolipin Biosynthesis CL(20:4(5Z,8Z,11Z,14Z)/22:5(7Z,10Z,13Z,16Z,19Z)/18:1(9Z)/18:2(9Z,12Z)) (SMP0341713)

Organism: Mus musculus
Category: Metabolite Pathway / Metabolic

Description:
Cardiolipin (CL) is an important component of the inner mitochondrial membrane where it constitutes about 20% of the total lipid composition. It is essential for the optimal function of numerous enzymes that are involved in mitochondrial energy metabolism (Wikipedia). Cardiolipin biosynthesis occurs mainly in the mitochondria, but there also exists an alternative synthesis route for CDP-diacylglycerol that takes place in the endoplasmic reticulum. This second route may supplement this pathway. All membrane-localized enzymes are coloured dark green in the image. First, dihydroxyacetone phosphate (or glycerone phosphate) from glycolysis is used by the cytosolic enzyme glycerol-3-phosphate dehydrogenase [NAD(+)] to synthesize sn-glycerol 3-phosphate. Second, the mitochondrial outer membrane enzyme glycerol-3-phosphate acyltransferase esterifies an acyl-group to the sn-1 position of sn-glycerol 3-phosphate to form 1-acyl-sn-glycerol 3-phosphate (lysophosphatidic acid or LPA). Third, the enzyme 1-acyl-sn-glycerol-3-phosphate acyltransferase converts LPA into phosphatidic acid (PA or 1,2-diacyl-sn-glycerol 3-phosphate) by esterifying an acyl-group to the sn-2 position of the glycerol backbone. PA is then transferred to the inner mitochondrial membrane to continue cardiolipin synthesis. Fourth, magnesium-dependent phosphatidate cytidylyltransferase catalyzes the conversion of PA into CDP-diacylglycerol. Fifth, CDP-diacylglycerol--glycerol-3-phosphate 3-phosphatidyltransferase synthesizes phosphatidylglycerophosphate (PGP). Sixth, phosphatidylglycerophosphatase and protein-tyrosine phosphatase dephosphorylates PGP to form phosphatidylglycerol (PG). Last, cardiolipin synthase catalyzes the synthesis of cardiolipin by transferring a phosphatidyl group from a second CDP-diacylglycerol to PG. It requires a divalent metal cation cofactor.

Reactions among these elements:
1. Dihydroxyacetone phosphate + NADH => Glycerol 3-phosphate + NAD; enzyme: Glycerol-3-phosphate dehydrogenase [NAD(+)], cytoplasmic (Gpd1)
2. Arachidonyl-CoA + Glycerol 3-phosphate => Coenzyme A + LysoPA(20:4(5Z,8Z,11Z,14Z)/0:0); enzyme: Glycerol-3-phosphate acyltransferase (Gpam)
3. LysoPA(20:4(5Z,8Z,11Z,14Z)/0:0) + Clupanodonoyl-CoA => PA(20:4(5Z,8Z,11Z,14Z)/22:5(7Z,10Z,13Z,16Z,19Z)) + Coenzyme A; enzyme: 1-Acyl-sn-glycerol-3-phosphate acyltransferase epsilon (Agpat5)
4. Cytidine triphosphate + PA(20:4(5Z,8Z,11Z,14Z)/22:5(7Z,10Z,13Z,16Z,19Z)) => Pyrophosphate + CDP-DG(20:4(5Z,8Z,11Z,14Z)/22:5(7Z,10Z,13Z,16Z,19Z)); enzyme: Phosphatidate cytidylyltransferase 2 (Cds2)
5. CDP-DG(20:4(5Z,8Z,11Z,14Z)/22:5(7Z,10Z,13Z,16Z,19Z)) + Glycerol 3-phosphate => PGP(20:4(5Z,8Z,11Z,14Z)/22:5(7Z,10Z,13Z,16Z,19Z)) + Cytidine monophosphate; enzyme: CDP-diacylglycerol--glycerol-3-phosphate 3-phosphatidyltransferase, mitochondrial (Pgs1)

Proteins:
Glycerol-3-phosphate dehydrogenase [NAD(+)], cytoplasmic (Gpd1, P13707); Glycerol-3-phosphate dehydrogenase [NAD(+)], cytoplasmic (Gpd1, Q5DTS5); 1-Acyl-sn-glycerol-3-phosphate acyltransferase epsilon (Agpat5, Q9D1E8); 1-acyl-sn-glycerol-3-phosphate acyltransferase epsilon (Agpat5, Q8CGN6); Phosphatidate cytidylyltransferase 2 (Cds2, Q99L43); Phosphatidate cytidylyltransferase 2 (Cds2, Q6NSU1); CDP-diacylglycerol--glycerol-3-phosphate 3-phosphatidyltransferase, mitochondrial (Pgs1, Q8BHF7); CDP-diacylglycerol--glycerol-3-phosphate 3-phosphatidyltransferase, mitochondrial (Pgs1, Q8R4R7); Phosphatidylglycerophosphatase and protein-tyrosine phosphatase 1 (Ptpmt1, Q66GT5); Phosphatidylglycerophosphatase and protein-tyrosine phosphatase 1 (Ptpmt1, Q9D622); Glycerol-3-phosphate acyltransferase; Cardiolipin synthase

Genes in the diagram:
Gpam, Crls1

Metabolites:
Arachidonyl-CoA; CDP-DG(18:1(9Z)/18:2(9Z,12Z)); CDP-DG(20:4(5Z,8Z,11Z,14Z)/22:5(7Z,10Z,13Z,16Z,19Z)); Clupanodonoyl-CoA; Coenzyme A; Cytidine monophosphate; Cytidine triphosphate; Dihydroxyacetone phosphate; Glycerol 3-phosphate; Hydrogen Ion; LysoPA(20:4(5Z,8Z,11Z,14Z)/0:0); NAD; NADH; PA(20:4(5Z,8Z,11Z,14Z)/22:5(7Z,10Z,13Z,16Z,19Z)); PG(16:0/16:0); PGP(20:4(5Z,8Z,11Z,14Z)/22:5(7Z,10Z,13Z,16Z,19Z)); Phosphate; Pyrophosphate; Water

References:
PMID 3027100, PMID 3755721, PMID 3015943, PMID 1721057, PMID 16682971, PMID 16141072